Glycolysis / Gluconeogenesis in Methanoplanus petrolearius (strain DSM 11571 / OCM 486 / SEBR 4847)
Subsystem of Path2Models BMID000000141694, a genome-scale metabolic model of Methanoplanus petrolearius (strain DSM 11571 / OCM 486 / SEBR 4847). It holds 30 reactions and 59 genes.
The model assigns no subsystems; reactions are grouped by the KEGG pathway of their KEGG reaction, so a group may be only a fragment of its pathway. Arrows are two-way because the pipeline did not curate directions.

reaction | equation | compartment | EC | gene rule | PMID
MNXR2184_i: D-fructose-1,6-bisphosphate D-glyceraldehyde-3-phosphate-lyase (glycerone-phosphate-forming) | D-fructofuranose 1,6-bisphosphate(4-) ⇌ D-glyceraldehyde 3-phosphate + glycerone phosphate | intracellular | 4.1.2.13 | MPET_RS06790 [Mpet_1339] or MPET_RS13655 [Mpet_2705] or MPET_RS13660 [Mpet_2706] or MetaCyc_GHOF_2763_MONOMER or MetaCyc_GHOF_2764_MONOMER | -
MNXR5115_i: D-glyceraldehyde-3-phosphate aldose-ketose-isomerase | glycerone phosphate ⇌ D-glyceraldehyde 3-phosphate | intracellular | 5.3.1.1 | tpiA [Mpet_2088] or MetaCyc_GHOF_2132_MONOMER | -
MNXR2549_i: D-glyceraldehyde-3-phosphate:NAD+ oxidoreductase (phosphorylating) | H(+) + NADH(2-) + 3-phosphonato-D-glyceroyl phosphate(4-) ⇌ D-glyceraldehyde 3-phosphate + NAD(+) + phosphate | intracellular | 1.2.1.12, 1.2.1.13, 1.2.1.59 | MPET_RS14025 [Mpet_2779] | -
MNXR2550_i: D-glyceraldehyde-3-phosphate:NADP+ oxidoreductase (phosphorylating) | H(+) + 3-phosphonato-D-glyceroyl phosphate(4-) + NADPH ⇌ NADP(+) + D-glyceraldehyde 3-phosphate + phosphate | intracellular | 1.2.1.13, 1.2.1.59 | MPET_RS14025 [Mpet_2779] or MetaCyc_GHOF_2837_MONOMER | -
MNXR8399_i: D-glyceraldehyde-3-phosphate:ferredoxin oxidoreductase | 2 H(+) + 3-phospho-D-glycerate + 2 reduced ferredoxin ⇌ 2 oxidized ferredoxin + H2O + D-glyceraldehyde 3-phosphate | intracellular | 1.2.7.5, 1.2.7.6 | - | -
MNXR56605_i: pyruvate:ferredoxin 2-oxidoreductase (CoA-acetylating) | H(+) + CO(2) + reduced ferredoxin + acetyl-CoA(4-) ⇌ CoA + oxidized ferredoxin + pyruvate | intracellular | 1.2.7.-, 1.2.7.1 | MPET_RS02880 [Mpet_0568] or porA [Mpet_0569] or MPET_RS02890 [Mpet_0570] or MPET_RS02895 [Mpet_0571] or MPET_RS13435 [Mpet_2663] or porD [Mpet_2664] or MPET_RS13445 [Mpet_2665] or MPET_RS13450 [Mpet_2666] or MPET_RS13115 [Mpet_2599] or MetaCyc_GHOF_580_MONOMER or MetaCyc_GHOF_581_MONOMER or MetaCyc_GHOF_2319_MONOMER or MetaCyc_GHOF_2720_MONOMER or MetaCyc_GHOF_2721_MONOMER or MetaCyc_GHOF_2739_MONOMER | -
MNXR59103_i: pyruvate:thiamin diphosphate acetaldehydetransferase (decarboxylating) | H(+) + H(+) + pyruvate + Thiamine diphosphate ⇌ CO(2) + 2-Hydroxyethyl-ThPP | intracellular | 1.2.4.1, 2.2.1.6, 4.1.1.1 | ilvB [Mpet_0412] or ilvN [Mpet_0413] or MPET_RS06955 [Mpet_1370] or MPET_RS13115 [Mpet_2599] or MPET_RS02880 [Mpet_0568] or porA [Mpet_0569] or MPET_RS02890 [Mpet_0570] or MPET_RS02895 [Mpet_0571] or MPET_RS13435 [Mpet_2663] or porD [Mpet_2664] or MPET_RS13445 [Mpet_2665] or MPET_RS13450 [Mpet_2666] | -
MNXR59470_i: R03270 | H(+) + [Dihydrolipoyllysine-residue acetyltransferase] S-acetyldihydrolipoyllysine + Thiamine diphosphate ⇌ 2-Hydroxyethyl-ThPP + Enzyme N6-(lipoyl)lysine | intracellular | 1.2.4.1 | MPET_RS13115 [Mpet_2599] or MPET_RS02880 [Mpet_0568] or porA [Mpet_0569] or MPET_RS02890 [Mpet_0570] or MPET_RS02895 [Mpet_0571] or MPET_RS13435 [Mpet_2663] or porD [Mpet_2664] or MPET_RS13445 [Mpet_2665] or MPET_RS13450 [Mpet_2666] | -
MNXR60456_i: enzyme N6-(dihydrolipoyl)lysine:NAD+ oxidoreductase | H(+) + NADH(2-) + Enzyme N6-(lipoyl)lysine ⇌ dihydrolipoylprotein + NAD(+) | intracellular | 1.8.1.4 | MPET_RS13115 [Mpet_2599] or MPET_RS09090 [Mpet_1797] or MPET_RS09095 [Mpet_1798] or MPET_RS11455 [Mpet_2271] or MPET_RS11460 [Mpet_2272] or MPET_RS11465 [Mpet_2273] or MPET_RS11470 [Mpet_2274] or MPET_RS02880 [Mpet_0568] or porA [Mpet_0569] or MPET_RS02890 [Mpet_0570] or MPET_RS02895 [Mpet_0571] or MPET_RS13435 [Mpet_2663] or porD [Mpet_2664] or MPET_RS13445 [Mpet_2665] or MPET_RS13450 [Mpet_2666] | -
MNXR15075_i: acetyl-CoA:enzyme N6-(dihydrolipoyl)lysine S-acetyltransferase | dihydrolipoylprotein + acetyl-CoA(4-) ⇌ CoA + [Dihydrolipoyllysine-residue acetyltransferase] S-acetyldihydrolipoyllysine | intracellular | 2.3.1.12 | MPET_RS13115 [Mpet_2599] or MPET_RS02880 [Mpet_0568] or porA [Mpet_0569] or MPET_RS02890 [Mpet_0570] or MPET_RS02895 [Mpet_0571] or MPET_RS13435 [Mpet_2663] or porD [Mpet_2664] or MPET_RS13445 [Mpet_2665] or MPET_RS13450 [Mpet_2666] | -
MNXR657_i: Acetaldehyde:NAD+ oxidoreductase | H2O + acetaldehyde + NAD(+) ⇌ 2 H(+) + NADH(2-) + acetate | intracellular | 1.17.1.4, 1.2.1.18, 1.2.1.19, 1.2.1.21, 1.2.1.22, 1.2.1.24, 1.2.1.28, 1.2.1.3, 1.2.1.31, 1.2.1.32, 1.2.1.36, 1.2.1.39, 1.2.1.41, 1.2.1.46, 1.2.1.47, 1.2.1.48, 1.2.1.5, 1.2.1.69, 1.2.1.8, 1.5.1.12 | MetaCyc_GHOF_1993_MONOMER or MetaCyc_GHOF_2621_MONOMER | -
MNXR453_i: Acetate:CoA ligase (AMP-forming) | diphosphate(3-) + AMP + acetyl-CoA(4-) ⇌ CoA + acetate + ATP | intracellular | 6.2.1.1 | MPET_RS05525 [Mpet_1079] or MPET_RS05530 [Mpet_1080] or acs [Mpet_2627] or MetaCyc_GHOF_2683_MONOMER | -
MNXR9724_i: Acetate:CoA ligase (ADP-forming) | CoA + acetate + ATP ⇌ acetyl-CoA(4-) + ADP + phosphate | intracellular | 6.2.1.13 | MPET_RS05525 [Mpet_1079] or MPET_RS05530 [Mpet_1080] or acs [Mpet_2627] or MetaCyc_GHOF_788_MONOMER | -
MNXR3215_i: (S)-Lactate:NAD+ oxidoreductase | H(+) + NADH(2-) + pyruvate ⇌ (S)-lactate + NAD(+) | intracellular | 1.1.1.27 | MetaCyc_GHOF_166_MONOMER or MetaCyc_GHOF_1968_MONOMER | -
MNXR4383_i: ATP:oxaloacetate carboxy-lyase (transphosphorylating;phosphoenolpyruvate-forming) | CO(2) + ADP + phosphoenolpyruvate ⇌ ATP + oxaloacetate | intracellular | 4.1.1.49 | ppcA [Mpet_0728] | -
MNXR55831_i: GTP:oxaloacetate carboxy-lyase (adding GTP;phosphoenolpyruvate-forming) | H(+) + oxaloacetate + GTP ⇌ CO(2) + GDP(2-) + phosphoenolpyruvate | intracellular | 4.1.1.32 | ppcA [Mpet_0728] | -
MNXR57656_i: ITP:oxaloacetate carboxy-lyase (adding ITP; phosphoenolpyruvate-forming) | H(+) + CO(2) + phosphoenolpyruvate + IDP ⇌ ITP(3-) + oxaloacetate | intracellular | 4.1.1.32, 4.1.1.49 | ppcA [Mpet_0728] | -
MNXR1898_i: 2-phospho-D-glycerate hydro-lyase (phosphoenolpyruvate-forming) | H2O + phosphoenolpyruvate ⇌ 2-phospho-D-glycerate | intracellular | 4.2.1.11 | eno [Mpet_0663] or MetaCyc_GHOF_674_MONOMER | -
MNXR4195_i: 2-Phospho-D-glycerate 2,3-phosphomutase | 3-phospho-D-glycerate ⇌ 2-phospho-D-glycerate | intracellular | 5.4.2.1, 5.4.2.4 | MPET_RS00345 [Mpet_0068] or gpmA [Mpet_2733] or MetaCyc_GHOF_68_MONOMER | -
MNXR4545_i: ATP:pyruvate 2-O-phosphotransferase | pyruvate + ATP ⇌ H(+) + ADP + phosphoenolpyruvate | intracellular | 2.7.1.40 | ndk [Mpet_2107] or ppsA [Mpet_0342] | -
MNXR39683_i: D-Fructose-1,6-bisphosphate 1-phosphohydrolase | H2O + D-fructofuranose 1,6-bisphosphate(4-) ⇌ beta-D-fructofuranose 6-phosphate(2-) + phosphate | intracellular | 3.1.3.11 | MPET_RS08540 [Mpet_1687] or MetaCyc_GHOF_1721_MONOMER | -
MNXR35757_i: alpha-D-Glucose 6-phosphate ketol-isomerase | beta-D-fructofuranose 6-phosphate(2-) ⇌ alpha-D-glucose 6-phosphate(2-) | intracellular | 5.3.1.9 | MPET_RS13095 [Mpet_2595] or MetaCyc_GHOF_2651_MONOMER | -
MNXR34277_i: alpha-D-Glucose 1-phosphate 1,6-phosphomutase | alpha-D-glucose 6-phosphate(2-) ⇌ alpha-D-glucose 1-phosphate(2-) | intracellular | 5.4.2.10, 5.4.2.2, 5.4.2.5, 5.4.2.6, 5.4.2.8 | glmM [Mpet_1868] or MetaCyc_GHOF_1908_MONOMER | -
MNXR6501_i: alpha-D-Glucose 6-phosphate ketol-isomerase | alpha-D-glucose 6-phosphate(2-) ⇌ beta-D-glucose 6-phosphate(2-) | intracellular | 5.1.3.15, 5.3.1.9 | MPET_RS13095 [Mpet_2595] | -
MNXR31472_i: D-glucose-6-phosphate aldose-ketose-isomerase | beta-D-fructofuranose 6-phosphate(2-) ⇌ beta-D-glucose 6-phosphate(2-) | intracellular | 5.3.1.9 | MPET_RS13095 [Mpet_2595] or MetaCyc_GHOF_2651_MONOMER | -
MNXR39694_i: ATP:D-fructose-6-phosphate 1-phosphotransferase | H(+) + D-fructofuranose 1,6-bisphosphate(4-) + ADP ⇌ ATP + beta-D-fructofuranose 6-phosphate(2-) | intracellular | 2.7.1.11 | MPET_RS08540 [Mpet_1687] | -
MNXR39702_i: ADP:D-fructose-6-phosphate 1-phosphotransferase | H(+) + AMP + D-fructofuranose 1,6-bisphosphate(4-) ⇌ ADP + beta-D-fructofuranose 6-phosphate(2-) | intracellular | 2.7.1.146 | MPET_RS08540 [Mpet_1687] | -
MNXR6549_i: D-glucose 1-epimerase | beta-D-glucose ⇌ alpha-D-glucose | intracellular | 5.1.3.3 | - | -
MNXR1775_i: 3-phospho-D-glycerate 1,2-phosphomutase | H(+) + 2,3-bisphosphonato-D-glycerate(5-) ⇌ 3-phosphonato-D-glyceroyl phosphate(4-) | intracellular | 5.4.2.1, 5.4.2.4 | MetaCyc_GHOF_2791_MONOMER | -
MNXR4189_i: ATP:3-phospho-D-glycerate 1-phosphotransferase | 3-phosphonato-D-glyceroyl phosphate(4-) + ADP ⇌ 3-phospho-D-glycerate + ATP | intracellular | 2.7.2.3 | MPET_RS01405 [Mpet_0278] or MetaCyc_GHOF_283_MONOMER | -

Genes: MPET_RS06790, MPET_RS13655, MPET_RS13660, MetaCyc_GHOF_2763_MONOMER, MetaCyc_GHOF_2764_MONOMER, eno, MetaCyc_GHOF_674_MONOMER, MPET_RS00345, gpmA, MetaCyc_GHOF_68_MONOMER, tpiA, MetaCyc_GHOF_2132_MONOMER, MPET_RS08540, MetaCyc_GHOF_1721_MONOMER, MPET_RS13095, MetaCyc_GHOF_2651_MONOMER, glmM, MetaCyc_GHOF_1908_MONOMER, MPET_RS13115, MPET_RS09090, MPET_RS09095, MPET_RS11455, MPET_RS11460, MPET_RS11465, MPET_RS11470, MPET_RS02880, porA, MPET_RS02890, MPET_RS02895, MPET_RS13435, porD, MPET_RS13445, MPET_RS13450, MPET_RS01405, MetaCyc_GHOF_283_MONOMER, MPET_RS14025, MetaCyc_GHOF_2837_MONOMER, MetaCyc_GHOF_580_MONOMER, MetaCyc_GHOF_581_MONOMER, MetaCyc_GHOF_2319_MONOMER, MetaCyc_GHOF_2720_MONOMER, MetaCyc_GHOF_2721_MONOMER, MetaCyc_GHOF_2739_MONOMER, MPET_RS05525, MPET_RS05530, acs, MetaCyc_GHOF_2683_MONOMER, ilvB, ilvN, MPET_RS06955, ndk, ppsA, ppcA, MetaCyc_GHOF_788_MONOMER, MetaCyc_GHOF_1993_MONOMER, MetaCyc_GHOF_2621_MONOMER, MetaCyc_GHOF_2791_MONOMER, MetaCyc_GHOF_166_MONOMER, MetaCyc_GHOF_1968_MONOMER